One subsystem of AGORA2 Salmonella enterica subsp enterica serovar Virchow str SL491, a genome-scale metabolic model of Salmonella enterica subsp enterica serovar Virchow str SL491, version 2.01: 19 reactions and 13 genes.

reaction | equation | compartment | EC | gene rule | PMID
8-amino-7-oxononanoate synthase | L-alanine + H+ + Pimeloyl-CoA ⇌ 8-Amino-7-oxononanoate + CO2 + CoA | cytosol | 2.3.1.47 | - | -
adenosylmethionine-8-amino-7-oxononanoate transaminase | 8-Amino-7-oxononanoate + S-Adenosyl-L-methionine ⇌ S-Adenosyl-4-methylthio-2-oxobutanoate + 7,8-Diaminononanoate | cytosol | 2.6.1.62 | 465517.1.4223.peg | -
dethiobiotin synthase | ATP + CO2 + 7,8-Diaminononanoate → ADP + Dethiobiotin + 3 H+ + phosphate | cytosol | 6.3.3.3 | 465517.1.3482.peg or 465517.1.4219.peg | -
Biotin synthase | S-Adenosyl-L-methionine + Dethiobiotin + Sulfur → Biotin + 5-Deoxyadenosine + H+ + L-methionine | cytosol | 2.8.1.6 | 465517.1.4222.peg | -
Biotin-amide amidohydrolase | Biotin amide + H2O ⇌ Biotin + Ammonium | cytosol | - | SEV_RS03785 or WP_000800208.1 | -
Biotin sulfoxide reductase | d-biotin d-sulfoxide + H+ + NADH → Biotin + H2O + NAD+ | cytosol | 1.-.-.- | WP_000148466.1 or SEV_RS06365 | -
Biotin sulfoxide reductase | d-biotin d-sulfoxide + H+ + NADPH → Biotin + H2O + NADP+ | cytosol | 1.-.-.- | SEV_RS06365 or WP_000148466.1 | -
biotin-carboxyl-carrier-protein:carbon-dioxide ligase (ADP-forming) | Holocarboxylase (biotin covalent bound to Lys residue of apoC) + ATP + Bicarbonate → ADP + Carboxybiotin-carboxyl-carrier protein + H+ + phosphate | cytosol | - | (SEV_RS07660 and SEV_RS07655 and unknown gene and SEV_RS03700) or WP_000815601.1 | -
Biotinidase (Biotin) | Biocytin + H2O → Biotin + L-lysine | cytosol | 3.5.1.12 | WP_000800208.1 or SEV_RS03785 | -
Malonyl-CoA methyltransferase BioC | S-Adenosyl-L-methionine + Malonyl-CoA → S-Adenosyl-L-homocysteine + Malonyl-CoA methyl ester | cytosol | 2.1.1.197 | - | -
Malonyl-CoA condensation catalyzed by FabH | H+ + Malonyl-[acyl-carrier protein] + Malonyl-CoA methyl ester → 3-ketoglutaryl-ACP methyl ester + CO2 + CoA | cytosol | - | - | -
3-ketoacyl-ACP-reductase (FabG) | 3-ketoglutaryl-ACP methyl ester + H+ + NADPH → 3-hydroxyglutaryl-ACP methyl ester + NADP+ | cytosol | - | - | -
3-hydroxyacyl-ACP-dehydratase (FabZ) | 3-hydroxyglutaryl-ACP methyl ester → Enoylglutaryl-ACP methyl ester + H2O | cytosol | - | - | -
Enoyl-ACP-reductase (FabI) | Enoylglutaryl-ACP methyl ester + H+ + NADPH → Glutaryl-ACP methyl ester + NADP+ | cytosol | - | - | -
Glutaryl-ACP condensation catalyzed by FabB or FabF | Glutaryl-ACP methyl ester + H+ + Malonyl-[acyl-carrier protein] → 3-ketopimeloyl-ACP methyl ester + acyl carrier protein + CO2 | cytosol | - | - | -
3-ketoacyl-ACP-reductase (FabG) | 3-ketopimeloyl-ACP methyl ester + H+ + NADPH → 3-hydroxypimeloyl-ACP methyl ester + NADP+ | cytosol | - | - | -
3-hydroxyacyl-ACP-dehydratase (FabZ) | 3-hydroxypimeloyl-ACP methyl ester → Enoylpimeloyl-ACP methyl ester + H2O | cytosol | - | - | -
Enoyl-ACP-reductase (FabI) | Enoylpimeloyl-ACP methyl ester + H+ + NADPH → NADP+ + Pimeloyl-ACP methyl ester | cytosol | - | - | -
Cleavage of ester from pimeloyl-ACP methyl ester (BioH) | H2O + Pimeloyl-ACP methyl ester → H+ + methanol + Pimeloyl-ACP | cytosol | 3.1.1.85 | 465517.1.1424_4.peg | -

Subsystem: Biotin metabolism